Transport reactions in Homo sapiens (part 2 of 14)
Subsystem of ecModel_batch (SysBioChalmers/EnzymeConstrained_humanModels), a genome-scale metabolic model of Homo sapiens. It holds 3270 reactions and 357 genes.

- 4.6296e-05 prot_Q6PCB7 [extracellular] + pmet_HMR_0404 [extracellular] -> dihomo-gamma-linolenate [cytosol]. (No2), encoded by SLC27A1.
- 4.6296e-05 prot_Q01469 [extracellular] + pmet_HMR_0404 [extracellular] -> dihomo-gamma-linolenate [cytosol]. (No3), encoded by FABP5.
- 4.6296e-05 prot_Q6P1M0 [extracellular] + pmet_HMR_0404 [extracellular] -> dihomo-gamma-linolenate [cytosol]. (No4), encoded by SLC27A4.
- 4.6296e-05 prot_P15090 [extracellular] + pmet_HMR_0404 [extracellular] -> dihomo-gamma-linolenate [cytosol]. (No5), encoded by FABP4.
- DPA -> pmet_HMR_0364 in the extracellular. (arm), encoded by FABP3 or SLC27A1 or FABP5 or SLC27A4 or FABP4.
- 4.6296e-05 prot_P05413 [extracellular] + pmet_HMR_0364 [extracellular] -> DPA [cytosol]. (No1), encoded by FABP3.
- ATP [cytosol] + DPA [cytosol] + H2O [cytosol] -> ADP [cytosol] + DPA [extracellular] + H+ [cytosol] + Pi [cytosol]. HMR 0367, encoded by ABCA1.
- 4.6296e-05 prot_Q6PCB7 [extracellular] + pmet_HMR_0364 [extracellular] -> DPA [cytosol]. (No2), encoded by SLC27A1.
- 4.6296e-05 prot_Q01469 [extracellular] + pmet_HMR_0364 [extracellular] -> DPA [cytosol]. (No3), encoded by FABP5.
- 4.6296e-05 prot_Q6P1M0 [extracellular] + pmet_HMR_0364 [extracellular] -> DPA [cytosol]. (No4), encoded by SLC27A4.
- 4.6296e-05 prot_P15090 [extracellular] + pmet_HMR_0364 [extracellular] -> DPA [cytosol]. (No5), encoded by FABP4.
- eicosanoate -> pmet_HMR_0282 in the extracellular. (arm), encoded by FABP3 or SLC27A1 or FABP5 or SLC27A4 or FABP4.
- 4.6296e-05 prot_P05413 [extracellular] + pmet_HMR_0282 [extracellular] -> eicosanoate [cytosol]. (No1), encoded by FABP3.
- ATP [cytosol] + eicosanoate [cytosol] + H2O [cytosol] -> ADP [cytosol] + eicosanoate [extracellular] + H+ [cytosol] + Pi [cytosol]. HMR 0287, encoded by ABCA1.
- eicosanoate + Na+ -> pmet_HMR_8942 in the extracellular. (arm), encoded by SLC27A1 or SLC27A4.
- 4.6296e-05 prot_Q6PCB7 [extracellular] + pmet_HMR_8942 [extracellular] -> eicosanoate [cytosol] + Na+ [cytosol]. (No1), encoded by SLC27A1.
- 4.6296e-05 prot_Q6P1M0 [extracellular] + pmet_HMR_8942 [extracellular] -> eicosanoate [cytosol] + Na+ [cytosol]. (No2), encoded by SLC27A4.
- 4.6296e-05 prot_Q6PCB7 [extracellular] + pmet_HMR_0282 [extracellular] -> eicosanoate [cytosol]. (No2), encoded by SLC27A1.
- 4.6296e-05 prot_Q01469 [extracellular] + pmet_HMR_0282 [extracellular] -> eicosanoate [cytosol]. (No3), encoded by FABP5.
- 4.6296e-05 prot_Q6P1M0 [extracellular] + pmet_HMR_0282 [extracellular] -> eicosanoate [cytosol]. (No4), encoded by SLC27A4.
- 4.6296e-05 prot_P15090 [extracellular] + pmet_HMR_0282 [extracellular] -> eicosanoate [cytosol]. (No5), encoded by FABP4.
- elaidate -> pmet_HMR_0266 in the extracellular. (arm), encoded by FABP3 or SLC27A1 or FABP5 or SLC27A4 or FABP4.
- 4.6296e-05 prot_P05413 [extracellular] + pmet_HMR_0266 [extracellular] -> elaidate [cytosol]. (No1), encoded by FABP3.
- ATP [cytosol] + elaidate [cytosol] + H2O [cytosol] -> ADP [cytosol] + elaidate [extracellular] + H+ [cytosol] + Pi [cytosol]. HMR_0269, encoded by ABCA1.
- 4.6296e-05 prot_Q6PCB7 [extracellular] + pmet_HMR_0266 [extracellular] -> elaidate [cytosol]. (No2), encoded by SLC27A1.
- 4.6296e-05 prot_Q01469 [extracellular] + pmet_HMR_0266 [extracellular] -> elaidate [cytosol]. (No3), encoded by FABP5.
- 4.6296e-05 prot_Q6P1M0 [extracellular] + pmet_HMR_0266 [extracellular] -> elaidate [cytosol]. (No4), encoded by SLC27A4.
- 4.6296e-05 prot_P15090 [extracellular] + pmet_HMR_0266 [extracellular] -> elaidate [cytosol]. (No5), encoded by FABP4.
- EPA -> pmet_HMR_0360 in the extracellular. (arm), encoded by FABP3 or SLC27A1 or FABP5 or SLC27A4 or FABP4.
- 4.6296e-05 prot_P05413 [extracellular] + pmet_HMR_0360 [extracellular] -> EPA [cytosol]. (No1), encoded by FABP3.
- ATP [cytosol] + EPA [cytosol] + H2O [cytosol] -> ADP [cytosol] + EPA [extracellular] + H+ [cytosol] + Pi [cytosol]. HMR 0363, encoded by ABCA1.
- EPA [cytosol] -> EPA [peroxisome]. HMR_2575, no gene assigned.
- EPA [peroxisome] -> EPA [cytosol]. (reversible), no gene assigned.
- EPA [cytosol] -> EPA [nucleus]. HMR_2564, no gene assigned.
- EPA [nucleus] -> EPA [cytosol]. (reversible), no gene assigned.
- EPA [cytosol] + H+ [cytosol] + NADPH [cytosol] + O2 [cytosol] + 5.2659e-08 prot_P23219 [extracellular] -> (18R)-HEPE [cytosol] + H2O [cytosol] + NADP+ [cytosol]. (No1), encoded by PTGS1.
- (18R)-HEPE [cytosol] + ATP [cytosol] + H2O [cytosol] -> ADP [cytosol] + H+ [cytosol] + Pi [cytosol] + (18R)-HEPE [extracellular]. Transport (ATP-Dependent) into Extracellular Space (EC 3.6.3.44), encoded by ABCC1 or ABCC4.
- 4.6296e-05 prot_Q6PCB7 [extracellular] + pmet_HMR_0360 [extracellular] -> EPA [cytosol]. (No2), encoded by SLC27A1.
- 4.6296e-05 prot_Q01469 [extracellular] + pmet_HMR_0360 [extracellular] -> EPA [cytosol]. (No3), encoded by FABP5.
- 4.6296e-05 prot_Q6P1M0 [extracellular] + pmet_HMR_0360 [extracellular] -> EPA [cytosol]. (No4), encoded by SLC27A4.
- 4.6296e-05 prot_P15090 [extracellular] + pmet_HMR_0360 [extracellular] -> EPA [cytosol]. (No5), encoded by FABP4.
- gamma-linolenate -> pmet_HMR_0400 in the extracellular. (arm), encoded by FABP3 or SLC27A1 or FABP5 or SLC27A4 or FABP4.
- 4.6296e-05 prot_P05413 [extracellular] + pmet_HMR_0400 [extracellular] -> gamma-linolenate [cytosol]. (No1), encoded by FABP3.
- ATP [cytosol] + gamma-linolenate [cytosol] + H2O [cytosol] -> ADP [cytosol] + gamma-linolenate [extracellular] + H+ [cytosol] + Pi [cytosol]. HMR_0403, encoded by ABCA1.
- 4.6296e-05 prot_Q6PCB7 [extracellular] + pmet_HMR_0400 [extracellular] -> gamma-linolenate [cytosol]. (No2), encoded by SLC27A1.
- 4.6296e-05 prot_Q01469 [extracellular] + pmet_HMR_0400 [extracellular] -> gamma-linolenate [cytosol]. (No3), encoded by FABP5.
- 4.6296e-05 prot_Q6P1M0 [extracellular] + pmet_HMR_0400 [extracellular] -> gamma-linolenate [cytosol]. (No4), encoded by SLC27A4.
- 4.6296e-05 prot_P15090 [extracellular] + pmet_HMR_0400 [extracellular] -> gamma-linolenate [cytosol]. (No5), encoded by FABP4.
- henicosanoic acid -> pmet_HMR_0308 in the extracellular. (arm), encoded by FABP3 or SLC27A1 or FABP5 or SLC27A4 or FABP4.
- 4.6296e-05 prot_P05413 [extracellular] + pmet_HMR_0308 [extracellular] -> henicosanoic acid [cytosol]. (No1), encoded by FABP3.
- ATP [cytosol] + H2O [cytosol] + henicosanoic acid [cytosol] -> ADP [cytosol] + H+ [cytosol] + henicosanoic acid [extracellular] + Pi [cytosol]. HMR 0311, encoded by ABCA1.
- 4.6296e-05 prot_Q6PCB7 [extracellular] + pmet_HMR_0308 [extracellular] -> henicosanoic acid [cytosol]. (No2), encoded by SLC27A1.
- 4.6296e-05 prot_Q01469 [extracellular] + pmet_HMR_0308 [extracellular] -> henicosanoic acid [cytosol]. (No3), encoded by FABP5.
- 4.6296e-05 prot_Q6P1M0 [extracellular] + pmet_HMR_0308 [extracellular] -> henicosanoic acid [cytosol]. (No4), encoded by SLC27A4.
- 4.6296e-05 prot_P15090 [extracellular] + pmet_HMR_0308 [extracellular] -> henicosanoic acid [cytosol]. (No5), encoded by FABP4.
- lauric acid -> pmet_HMR_0187 in the extracellular. (arm), encoded by FABP3 or SLC27A1 or FABP5 or SLC27A4 or FABP4.
- 4.6296e-05 prot_P05413 [extracellular] + pmet_HMR_0187 [extracellular] -> lauric acid [cytosol]. (No1), encoded by FABP3.
- ATP + H2O + lauric acid -> pmet_HMR_0190 in the cytosol. (arm), encoded by CA12 or CA2 or NAE1 or ABCA1 or AP1G1 or CA5B or CA13.
- 6.6138e-11 prot_O43570 [extracellular] + pmet_HMR_0190 [cytosol] -> ADP [cytosol] + H+ [cytosol] + lauric acid [extracellular] + Pi [cytosol]. (No1), encoded by CA12.
- 6.6138e-11 prot_P00918 [extracellular] + pmet_HMR_0190 [cytosol] -> ADP [cytosol] + H+ [cytosol] + lauric acid [extracellular] + Pi [cytosol]. (No2), encoded by CA2.
- 6.6138e-11 prot_Q13564 [extracellular] + pmet_HMR_0190 [cytosol] -> ADP [cytosol] + H+ [cytosol] + lauric acid [extracellular] + Pi [cytosol]. (No3), encoded by NAE1.
- 6.6138e-11 prot_O95477 [extracellular] + pmet_HMR_0190 [cytosol] -> ADP [cytosol] + H+ [cytosol] + lauric acid [extracellular] + Pi [cytosol]. (No4), encoded by ABCA1.
- pmet_HMR_0190 [cytosol] + 6.6138e-11 prot_O43747 [extracellular] -> ADP [cytosol] + H+ [cytosol] + lauric acid [extracellular] + Pi [cytosol]. (No5), encoded by AP1G1.
- 6.6138e-11 prot_Q9Y2D0 [extracellular] + pmet_HMR_0190 [cytosol] -> ADP [cytosol] + H+ [cytosol] + lauric acid [extracellular] + Pi [cytosol]. (No6), encoded by CA5B.
- 6.6138e-11 prot_Q8N1Q1 [extracellular] + pmet_HMR_0190 [cytosol] -> ADP [cytosol] + H+ [cytosol] + lauric acid [extracellular] + Pi [cytosol]. (No7), encoded by CA13.
- 4.6296e-05 prot_Q6PCB7 [extracellular] + pmet_HMR_0187 [extracellular] -> lauric acid [cytosol]. (No2), encoded by SLC27A1.
- 4.6296e-05 prot_Q01469 [extracellular] + pmet_HMR_0187 [extracellular] -> lauric acid [cytosol]. (No3), encoded by FABP5.
- 4.6296e-05 prot_Q6P1M0 [extracellular] + pmet_HMR_0187 [extracellular] -> lauric acid [cytosol]. (No4), encoded by SLC27A4.
- 4.6296e-05 prot_P15090 [extracellular] + pmet_HMR_0187 [extracellular] -> lauric acid [cytosol]. (No5), encoded by FABP4.
- lignocerate -> pmet_HMR_0330 in the extracellular. (arm), encoded by FABP3 or SLC27A1 or FABP5 or SLC27A4 or FABP4.
- 4.6296e-05 prot_P05413 [extracellular] + pmet_HMR_0330 [extracellular] -> lignocerate [cytosol]. (No1), encoded by FABP3.
- ATP [cytosol] + H2O [cytosol] + lignocerate [cytosol] -> ADP [cytosol] + H+ [cytosol] + lignocerate [extracellular] + Pi [cytosol]. HMR_0335, encoded by ABCA1.
- lignocerate + Na+ -> pmet_HMR_8946 in the extracellular. (arm), encoded by SLC27A1 or SLC27A4.
- 4.6296e-05 prot_Q6PCB7 [extracellular] + pmet_HMR_8946 [extracellular] -> lignocerate [cytosol] + Na+ [cytosol]. (No1), encoded by SLC27A1.
- 4.6296e-05 prot_Q6P1M0 [extracellular] + pmet_HMR_8946 [extracellular] -> lignocerate [cytosol] + Na+ [cytosol]. (No2), encoded by SLC27A4.
- ATP [cytosol] + CoA [cytosol] + lignocerate [extracellular] -> pmet_LGNCFATPtc [cytosol]. Lignocerate Transport by FATP (arm), encoded by SLC27A1 or SLC27A2.
- 4.6296e-05 prot_Q6PCB7 [extracellular] + pmet_LGNCFATPtc [cytosol] -> AMP [cytosol] + PPi [cytosol] + tetracosanoyl-CoA [cytosol]. Lignocerate Transport by FATP (No1), encoded by SLC27A1.
- tetracosanoyl-CoA [cytosol] -> tetracosanoyl-CoA [peroxisome]. HMR_3019, encoded by ABCD1.
- tetracosanoyl-CoA [peroxisome] -> tetracosanoyl-CoA [cytosol]. (reversible), encoded by ABCD1.
- 0.0095785 prot_O14975 [extracellular] + pmet_LGNCFATPtc [cytosol] -> AMP [cytosol] + PPi [cytosol] + tetracosanoyl-CoA [cytosol]. Lignocerate Transport by FATP (No2), encoded by SLC27A2.
- 4.6296e-05 prot_Q6PCB7 [extracellular] + pmet_HMR_0330 [extracellular] -> lignocerate [cytosol]. (No2), encoded by SLC27A1.
- 4.6296e-05 prot_Q01469 [extracellular] + pmet_HMR_0330 [extracellular] -> lignocerate [cytosol]. (No3), encoded by FABP5.
- 4.6296e-05 prot_Q6P1M0 [extracellular] + pmet_HMR_0330 [extracellular] -> lignocerate [cytosol]. (No4), encoded by SLC27A4.
- 4.6296e-05 prot_P15090 [extracellular] + pmet_HMR_0330 [extracellular] -> lignocerate [cytosol]. (No5), encoded by FABP4.
- linoleate -> pmet_HMR_0396 in the extracellular. (arm), encoded by FABP3 or SLC27A1 or FABP5 or SLC27A4 or FABP4.
- 4.6296e-05 prot_P05413 [extracellular] + pmet_HMR_0396 [extracellular] -> linoleate [cytosol]. (No1), encoded by FABP3.
- ATP [cytosol] + H2O [cytosol] + linoleate [cytosol] -> ADP [cytosol] + H+ [cytosol] + linoleate [extracellular] + Pi [cytosol]. HMR_0399, encoded by ABCA1.
- ATP [cytosol] + CoA [cytosol] + linoleate [extracellular] + 4.6296e-05 prot_Q6P1M0 [extracellular] -> AMP [cytosol] + linoleoyl-CoA [cytosol] + PPi [cytosol]. Uptake of Linoleic Acid (No1), encoded by SLC27A4.
- ATP [cytosol] + H2O [cytosol] + linoleoyl-CoA [cytosol] -> ADP [cytosol] + H+ [cytosol] + linoleoyl-CoA [peroxisome] + Pi [cytosol]. HMR_3013, encoded by IDH3G or ABCD1 or SLC6A8 or SSR4 or BCAP31 or PLXNB3 or L1CAM.
- 4.6296e-05 prot_Q6PCB7 [extracellular] + pmet_HMR_0396 [extracellular] -> linoleate [cytosol]. (No2), encoded by SLC27A1.
- 4.6296e-05 prot_Q01469 [extracellular] + pmet_HMR_0396 [extracellular] -> linoleate [cytosol]. (No3), encoded by FABP5.
- 4.6296e-05 prot_Q6P1M0 [extracellular] + pmet_HMR_0396 [extracellular] -> linoleate [cytosol]. (No4), encoded by SLC27A4.
- 4.6296e-05 prot_P15090 [extracellular] + pmet_HMR_0396 [extracellular] -> linoleate [cytosol]. (No5), encoded by FABP4.
- cholesterol-ester pool [extracellular] -> cholesterol-ester pool [lysosome]. HMR 0019, encoded by SCARB1.
- leukotriene C4 [cytosol] -> leukotriene C4 [extracellular]. HMR_1082, encoded by ABCC1.
- D-lactate [extracellular] + H+ [extracellular] -> D-lactate [cytosol] + H+ [cytosol]. HMR_3858, encoded by SLC16A6 or SLC16A7 or SLC16A3 or SLC16A1 or SLC16A4 or SLC16A5.
- D-lactate [cytosol] + H+ [cytosol] -> D-lactate [mitochondria] + H+ [mitochondria]. HMR_8513, encoded by SLC16A1.
- D-lactate [mitochondria] + H+ [mitochondria] -> D-lactate [cytosol] + H+ [cytosol]. (reversible), encoded by SLC16A1.
- Na+ [extracellular] + pantothenate [extracellular] -> Na+ [cytosol] + pantothenate [cytosol]. HMR_4721, encoded by SLC5A6.
- O2 [cytosol] -> O2 [extracellular]. HMR_4896, no gene assigned.
- 3 Na+ [extracellular] + 2 Pi [extracellular] -> 3 Na+ [cytosol] + 2 Pi [cytosol]. HMR_4911, encoded by SLC20A1 or SLC20A2.
- 2 Na+ [extracellular] + Pi [extracellular] -> 2 Na+ [cytosol] + Pi [cytosol]. HMR_4912, encoded by SLC20A1 or SLC20A2.
- CO2 [cytosol] -> CO2 [extracellular]. HMR_4919, no gene assigned.
- glucosamine [extracellular] -> glucosamine [cytosol]. HMR_4996, encoded by SLC2A1.
- ascorbate [extracellular] + Na+ [extracellular] -> ascorbate [cytosol] + Na+ [cytosol]. HMR_5021, encoded by SLC23A2.
- LDL remnant [extracellular] -> LDL remnant [lysosome]. HMR_5237, no gene assigned.
- chylomicron remnant [extracellular] -> chylomicron remnant [lysosome]. HMR_5246, encoded by LDLR.
- ATP [cytosol] -> ATP [extracellular]. HMR_5303, no gene assigned.
- aspartate [extracellular] + Na+ [extracellular] -> aspartate [cytosol] + Na+ [cytosol]. HMR_5328, encoded by SLC1A3 or SLC1A1 or SLC25A20.
- 3-sulfinoalanine [mitochondria] + aspartate [cytosol] -> 3-sulfinoalanine [cytosol] + aspartate [mitochondria]. (reversible), encoded by SLC25A13 or SLC25A12.
- 3-sulfinoalanine [cytosol] + aspartate [mitochondria] -> 3-sulfinoalanine [mitochondria] + aspartate [cytosol]. HMR_3863, encoded by SLC25A13 or SLC25A12.
- 3-sulfinoalanine [mitochondria] + glutamate [cytosol] + H+ [inner mitochondria] -> 3-sulfinoalanine [cytosol] + glutamate [mitochondria] + H+ [mitochondria]. HMR 3864, encoded by SLC25A13 or SLC25A12.
- aspartate [mitochondria] + glutamate [cytosol] + H+ [inner mitochondria] -> aspartate [cytosol] + glutamate [mitochondria] + H+ [mitochondria]. HMR_3825, encoded by SLC25A13 or SLC25A12.
- H+ [extracellular] + Pi [extracellular] -> H+ [cytosol] + Pi [cytosol]. HMR_5413, encoded by SLC20A1 or SLC20A2.
- H+ [cytosol] + Na+ [extracellular] -> H+ [extracellular] + Na+ [cytosol]. HMR_5430, encoded by SLC9A1 or SLC9A5.
- ATP [cytosol] + H2O [cytosol] + urate [cytosol] -> ADP [cytosol] + H+ [cytosol] + Pi [cytosol] + urate [extracellular]. HMR_5446, encoded by ABCC4.
- aspartate [extracellular] + H+ [extracellular] + K+ [cytosol] + 3 Na+ [extracellular] -> aspartate [cytosol] + H+ [cytosol] + K+ [extracellular] + 3 Na+ [cytosol]. HMR_5447, encoded by SLC1A3 or SLC1A1.
- 2 Na+ [extracellular] + taurine [extracellular] -> 2 Na+ [cytosol] + taurine [cytosol]. HMR_5451, encoded by SLC6A6.
- taurine [cytosol] -> taurine [peroxisome]. HMR_4986, encoded by SLC6A6.
- taurine [peroxisome] -> taurine [cytosol]. (reversible), encoded by SLC6A6.
- Na+ [cytosol] + taurine [cytosol] -> Na+ [peroxisome] + taurine [peroxisome]. HMR_5452, encoded by SLC6A6.
- Na+ [peroxisome] + taurine [peroxisome] -> Na+ [cytosol] + taurine [cytosol]. (reversible), encoded by SLC6A6.
- citrate [extracellular] + 3 Na+ [extracellular] -> citrate [cytosol] + 3 Na+ [cytosol]. HMR_5996, encoded by SLC7A6.
- citrate [cytosol] + isocitrate [mitochondria] -> citrate [mitochondria] + isocitrate [cytosol]. HMR_4972, encoded by SLC25A1.
- citrate [mitochondria] + H+ [mitochondria] + malate [cytosol] -> citrate [cytosol] + H+ [cytosol] + malate [mitochondria]. HMR 4964, encoded by SLC25A1.
- AKG [mitochondria] + citrate [cytosol] + H+ [cytosol] -> AKG [cytosol] + citrate [mitochondria] + H+ [mitochondria]. HMR_6286, encoded by SLC25A1.
- AKG [cytosol] + pyruvate [extracellular] -> AKG [extracellular] + pyruvate [cytosol]. HMR_6014, encoded by SLC16A6 or SLC16A7 or SLC16A3 or SLC16A1 or SLC16A4 or SLC16A5.
- AKG [extracellular] + Na+ [extracellular] -> AKG [cytosol] + Na+ [cytosol]. HMR_4933, encoded by SLC25A19.
- acetate [extracellular] + AKG [cytosol] -> acetate [cytosol] + AKG [extracellular]. HMR_6022, encoded by SLC16A6 or SLC16A7 or SLC16A3 or SLC16A1 or SLC16A4 or SLC16A5.
- acetate [cytosol] + acetoacetate [extracellular] -> acetate [extracellular] + acetoacetate [cytosol]. HMR_6001, encoded by SLC16A6 or SLC16A7 or SLC16A3 or SLC16A1 or SLC16A4 or SLC16A5.
- acetate [extracellular] + H+ [extracellular] -> acetate [cytosol] + H+ [cytosol]. HMR_4935, encoded by SLC16A6 or SLC16A7 or SLC16A3 or SLC16A1 or SLC16A4 or SLC16A5.
- acetate [cytosol] + pyruvate [extracellular] -> acetate [extracellular] + pyruvate [cytosol]. HMR_6015, encoded by SLC16A6 or SLC16A7 or SLC16A3 or SLC16A1 or SLC16A4 or SLC16A5.
- 2-hydroxybutyrate [cytosol] + acetate [extracellular] -> 2-hydroxybutyrate [extracellular] + acetate [cytosol]. HMR_6008, encoded by SLC16A6 or SLC16A7 or SLC16A3 or SLC16A1 or SLC16A4 or SLC16A5.
- (R)-3-hydroxybutanoate [cytosol] + 2-hydroxybutyrate [extracellular] -> (R)-3-hydroxybutanoate [extracellular] + 2-hydroxybutyrate [cytosol]. HMR_6054, encoded by SLC16A6 or SLC16A7 or SLC16A3 or SLC16A1 or SLC16A4 or SLC16A5.
- (R)-3-hydroxybutanoate [extracellular] + H+ [extracellular] -> (R)-3-hydroxybutanoate [cytosol] + H+ [cytosol]. HMR_5018, encoded by SLC16A6 or SLC16A7 or SLC16A3 or SLC16A1 or SLC16A4 or SLC16A5.
- (R)-3-hydroxybutanoate [cytosol] + pyruvate [extracellular] -> (R)-3-hydroxybutanoate [extracellular] + pyruvate [cytosol]. HMR_6021, encoded by SLC16A6 or SLC16A7 or SLC16A3 or SLC16A1 or SLC16A4 or SLC16A5.
- (R)-3-hydroxybutanoate [extracellular] + pyruvate [cytosol] -> (R)-3-hydroxybutanoate [cytosol] + pyruvate [extracellular]. (reversible), encoded by SLC16A6 or SLC16A7 or SLC16A3 or SLC16A1 or SLC16A4 or SLC16A5.
- (R)-3-hydroxybutanoate [cytosol] + AKG [extracellular] -> (R)-3-hydroxybutanoate [extracellular] + AKG [cytosol]. HMR_6029, encoded by SLC16A6 or SLC16A7 or SLC16A3 or SLC16A1 or SLC16A4 or SLC16A5.
- (R)-3-hydroxybutanoate [extracellular] + AKG [cytosol] -> (R)-3-hydroxybutanoate [cytosol] + AKG [extracellular]. (reversible), encoded by SLC16A6 or SLC16A7 or SLC16A3 or SLC16A1 or SLC16A4 or SLC16A5.
- (R)-3-hydroxybutanoate [cytosol] + acetate [extracellular] -> (R)-3-hydroxybutanoate [extracellular] + acetate [cytosol]. HMR_6036, encoded by SLC16A6 or SLC16A7 or SLC16A3 or SLC16A1 or SLC16A4 or SLC16A5.
- (R)-3-hydroxybutanoate [extracellular] + acetate [cytosol] -> (R)-3-hydroxybutanoate [cytosol] + acetate [extracellular]. (reversible), encoded by SLC16A6 or SLC16A7 or SLC16A3 or SLC16A1 or SLC16A4 or SLC16A5.
- (R)-3-hydroxybutanoate [cytosol] + formate [extracellular] -> (R)-3-hydroxybutanoate [extracellular] + formate [cytosol]. HMR_6041, encoded by SLC16A6 or SLC16A7 or SLC16A3 or SLC16A1 or SLC16A4 or SLC16A5.
- (R)-3-hydroxybutanoate [extracellular] + formate [cytosol] -> (R)-3-hydroxybutanoate [cytosol] + formate [extracellular]. (reversible), encoded by SLC16A6 or SLC16A7 or SLC16A3 or SLC16A1 or SLC16A4 or SLC16A5.
- (R)-3-hydroxybutanoate [cytosol] + propanoate [extracellular] -> (R)-3-hydroxybutanoate [extracellular] + propanoate [cytosol]. HMR_6045, encoded by SLC16A6 or SLC16A7 or SLC16A3 or SLC16A1 or SLC16A4 or SLC16A5.
- (R)-3-hydroxybutanoate [extracellular] + propanoate [cytosol] -> (R)-3-hydroxybutanoate [cytosol] + propanoate [extracellular]. (reversible), encoded by SLC16A6 or SLC16A7 or SLC16A3 or SLC16A1 or SLC16A4 or SLC16A5.
- (R)-3-hydroxybutanoate [cytosol] + acetoacetate [extracellular] -> (R)-3-hydroxybutanoate [extracellular] + acetoacetate [cytosol]. HMR_6047, encoded by SLC16A6 or SLC16A7 or SLC16A3 or SLC16A1 or SLC16A4 or SLC16A5.
- (R)-3-hydroxybutanoate [extracellular] + acetoacetate [cytosol] -> (R)-3-hydroxybutanoate [cytosol] + acetoacetate [extracellular]. (reversible), encoded by SLC16A6 or SLC16A7 or SLC16A3 or SLC16A1 or SLC16A4 or SLC16A5.
- (R)-3-hydroxybutanoate [cytosol] + L-lactate [extracellular] -> (R)-3-hydroxybutanoate [extracellular] + L-lactate [cytosol]. HMR_6050, encoded by SLC16A6 or SLC16A7 or SLC16A3 or SLC16A1 or SLC16A4 or SLC16A5.
- (R)-3-hydroxybutanoate [extracellular] + L-lactate [cytosol] -> (R)-3-hydroxybutanoate [cytosol] + L-lactate [extracellular]. (reversible), encoded by SLC16A6 or SLC16A7 or SLC16A3 or SLC16A1 or SLC16A4 or SLC16A5.
- (R)-3-hydroxybutanoate [cytosol] + butyrate [extracellular] -> (R)-3-hydroxybutanoate [extracellular] + butyrate [cytosol]. HMR_6052, encoded by SLC16A6 or SLC16A7 or SLC16A3 or SLC16A1 or SLC16A4 or SLC16A5.
- (R)-3-hydroxybutanoate [extracellular] + butyrate [cytosol] -> (R)-3-hydroxybutanoate [cytosol] + butyrate [extracellular]. (reversible), encoded by SLC16A6 or SLC16A7 or SLC16A3 or SLC16A1 or SLC16A4 or SLC16A5.
- (R)-3-hydroxybutanoate [cytosol] + retinoate [extracellular] -> (R)-3-hydroxybutanoate [extracellular] + retinoate [cytosol]. HMR_6053, encoded by SLC16A6 or SLC16A7 or SLC16A3 or SLC16A1 or SLC16A4 or SLC16A5.
- (R)-3-hydroxybutanoate [extracellular] + retinoate [cytosol] -> (R)-3-hydroxybutanoate [cytosol] + retinoate [extracellular]. (reversible), encoded by SLC16A6 or SLC16A7 or SLC16A3 or SLC16A1 or SLC16A4 or SLC16A5.
- (R)-3-hydroxybutanoate [cytosol] + H+ [cytosol] -> (R)-3-hydroxybutanoate [mitochondria] + H+ [mitochondria]. HMR_5016, encoded by SLC16A1.
- acetoacetate [cytosol] + retinoate [extracellular] -> acetoacetate [extracellular] + retinoate [cytosol]. HMR_6005, encoded by SLC16A6 or SLC16A7 or SLC16A3 or SLC16A1 or SLC16A4 or SLC16A5.
- acetoacetate [extracellular] + H+ [extracellular] -> acetoacetate [cytosol] + H+ [cytosol]. HMR_4976, encoded by SLC16A6 or SLC16A7 or SLC16A3 or SLC16A1 or SLC16A4 or SLC16A5.
- acetoacetate [cytosol] + pyruvate [extracellular] -> acetoacetate [extracellular] + pyruvate [cytosol]. HMR_6000, encoded by SLC16A6 or SLC16A7 or SLC16A3 or SLC16A1 or SLC16A4 or SLC16A5.
- acetoacetate [extracellular] + L-lactate [cytosol] -> acetoacetate [cytosol] + L-lactate [extracellular]. HMR_6004, encoded by SLC16A6 or SLC16A7 or SLC16A3 or SLC16A1 or SLC16A4 or SLC16A5.
- acetoacetate [cytosol] + formate [extracellular] -> acetoacetate [extracellular] + formate [cytosol]. HMR_6002, encoded by SLC16A6 or SLC16A7 or SLC16A3 or SLC16A1 or SLC16A4 or SLC16A5.
- 2-hydroxybutyrate [cytosol] + acetoacetate [extracellular] -> 2-hydroxybutyrate [extracellular] + acetoacetate [cytosol]. HMR_6006, encoded by SLC16A6 or SLC16A7 or SLC16A3 or SLC16A1 or SLC16A4 or SLC16A5.
- 2-hydroxybutyrate [extracellular] + H+ [extracellular] -> 2-hydroxybutyrate [cytosol] + H+ [cytosol]. HMR_8075, encoded by SLC16A7 or SLC16A3 or SLC16A1.
- 2-hydroxybutyrate [cytosol] + pyruvate [extracellular] -> 2-hydroxybutyrate [extracellular] + pyruvate [cytosol]. HMR_6007, encoded by SLC16A6 or SLC16A7 or SLC16A3 or SLC16A1 or SLC16A4 or SLC16A5.
- 2-hydroxybutyrate [extracellular] + acetoacetate [cytosol] -> 2-hydroxybutyrate [cytosol] + acetoacetate [extracellular]. (reversible), encoded by SLC16A6 or SLC16A7 or SLC16A3 or SLC16A1 or SLC16A4 or SLC16A5.
- 2-hydroxybutyrate [cytosol] + formate [extracellular] -> 2-hydroxybutyrate [extracellular] + formate [cytosol]. HMR_6009, encoded by SLC16A6 or SLC16A7 or SLC16A3 or SLC16A1 or SLC16A4 or SLC16A5.
- 2-hydroxybutyrate [extracellular] + pyruvate [cytosol] -> 2-hydroxybutyrate [cytosol] + pyruvate [extracellular]. (reversible), encoded by SLC16A6 or SLC16A7 or SLC16A3 or SLC16A1 or SLC16A4 or SLC16A5.
- 2-hydroxybutyrate [cytosol] + propanoate [extracellular] -> 2-hydroxybutyrate [extracellular] + propanoate [cytosol]. HMR_6010, encoded by SLC16A6 or SLC16A7 or SLC16A3 or SLC16A1 or SLC16A4 or SLC16A5.
- 2-hydroxybutyrate [extracellular] + acetate [cytosol] -> 2-hydroxybutyrate [cytosol] + acetate [extracellular]. (reversible), encoded by SLC16A6 or SLC16A7 or SLC16A3 or SLC16A1 or SLC16A4 or SLC16A5.
- 2-hydroxybutyrate [cytosol] + L-lactate [extracellular] -> 2-hydroxybutyrate [extracellular] + L-lactate [cytosol]. HMR_6011, encoded by SLC16A6 or SLC16A7 or SLC16A3 or SLC16A1 or SLC16A4 or SLC16A5.
- 2-hydroxybutyrate [extracellular] + formate [cytosol] -> 2-hydroxybutyrate [cytosol] + formate [extracellular]. (reversible), encoded by SLC16A6 or SLC16A7 or SLC16A3 or SLC16A1 or SLC16A4 or SLC16A5.
- 2-hydroxybutyrate [cytosol] + butyrate [extracellular] -> 2-hydroxybutyrate [extracellular] + butyrate [cytosol]. HMR_6012, encoded by SLC16A6 or SLC16A7 or SLC16A3 or SLC16A1 or SLC16A4 or SLC16A5.
- 2-hydroxybutyrate [extracellular] + propanoate [cytosol] -> 2-hydroxybutyrate [cytosol] + propanoate [extracellular]. (reversible), encoded by SLC16A6 or SLC16A7 or SLC16A3 or SLC16A1 or SLC16A4 or SLC16A5.
- 2-hydroxybutyrate [cytosol] + retinoate [extracellular] -> 2-hydroxybutyrate [extracellular] + retinoate [cytosol]. HMR_6013, encoded by SLC16A6 or SLC16A7 or SLC16A3 or SLC16A1 or SLC16A4 or SLC16A5.
- 2-hydroxybutyrate [extracellular] + L-lactate [cytosol] -> 2-hydroxybutyrate [cytosol] + L-lactate [extracellular]. (reversible), encoded by SLC16A6 or SLC16A7 or SLC16A3 or SLC16A1 or SLC16A4 or SLC16A5.
- 2-hydroxybutyrate [cytosol] + AKG [extracellular] -> 2-hydroxybutyrate [extracellular] + AKG [cytosol]. HMR_6030, encoded by SLC16A6 or SLC16A7 or SLC16A3 or SLC16A1 or SLC16A4 or SLC16A5.
- 2-hydroxybutyrate [extracellular] + butyrate [cytosol] -> 2-hydroxybutyrate [cytosol] + butyrate [extracellular]. (reversible), encoded by SLC16A6 or SLC16A7 or SLC16A3 or SLC16A1 or SLC16A4 or SLC16A5.
- (R)-3-hydroxybutanoate [extracellular] + 2-hydroxybutyrate [cytosol] -> (R)-3-hydroxybutanoate [cytosol] + 2-hydroxybutyrate [extracellular]. (reversible), encoded by SLC16A6 or SLC16A7 or SLC16A3 or SLC16A1 or SLC16A4 or SLC16A5.
- 2-hydroxybutyrate [extracellular] + retinoate [cytosol] -> 2-hydroxybutyrate [cytosol] + retinoate [extracellular]. (reversible), encoded by SLC16A6 or SLC16A7 or SLC16A3 or SLC16A1 or SLC16A4 or SLC16A5.
- pyruvate [cytosol] + retinoate [extracellular] -> pyruvate [extracellular] + retinoate [cytosol]. HMR_6020, encoded by SLC16A6 or SLC16A7 or SLC16A3 or SLC16A1 or SLC16A4 or SLC16A5.
- H+ [extracellular] + pyruvate [extracellular] -> H+ [cytosol] + pyruvate [cytosol]. HMR_4928, encoded by SLC16A6 or SLC16A7 or SLC16A3 or SLC16A1 or SLC16A4 or SLC16A5.
- H+ [cytosol] + pyruvate [cytosol] -> H+ [mitochondria] + pyruvate [mitochondria]. HMR_4926, encoded by MPC1 or MPC2.
- H+ [cytosol] + pyruvate [cytosol] -> H+ [peroxisome] + pyruvate [peroxisome]. HMR_4930, encoded by SLC16A6 or SLC16A7 or SLC16A3 or SLC16A1 or SLC16A4 or SLC16A5.
- H+ [peroxisome] + pyruvate [peroxisome] -> H+ [cytosol] + pyruvate [cytosol]. (reversible), encoded by SLC16A6 or SLC16A7 or SLC16A3 or SLC16A1 or SLC16A4 or SLC16A5.
- acetoacetate [extracellular] + pyruvate [cytosol] -> acetoacetate [cytosol] + pyruvate [extracellular]. (reversible), encoded by SLC16A6 or SLC16A7 or SLC16A3 or SLC16A1 or SLC16A4 or SLC16A5.
- acetoacetate [cytosol] + propanoate [extracellular] -> acetoacetate [extracellular] + propanoate [cytosol]. HMR_6003, encoded by SLC16A6 or SLC16A7 or SLC16A3 or SLC16A1 or SLC16A4 or SLC16A5.
- acetoacetate [extracellular] + AKG [cytosol] -> acetoacetate [cytosol] + AKG [extracellular]. HMR_6025, encoded by SLC16A6 or SLC16A7 or SLC16A3 or SLC16A1 or SLC16A4 or SLC16A5.
- acetoacetate [cytosol] + butyrate [extracellular] -> acetoacetate [extracellular] + butyrate [cytosol]. HMR_6046, encoded by SLC16A6 or SLC16A7 or SLC16A3 or SLC16A1 or SLC16A4 or SLC16A5.
- acetoacetate [extracellular] + formate [cytosol] -> acetoacetate [cytosol] + formate [extracellular]. (reversible), encoded by SLC16A6 or SLC16A7 or SLC16A3 or SLC16A1 or SLC16A4 or SLC16A5.
- acetoacetate [cytosol] + H+ [cytosol] -> acetoacetate [mitochondria] + H+ [mitochondria]. HMR_4977, encoded by SLC16A1.
- acetate [extracellular] + acetoacetate [cytosol] -> acetate [cytosol] + acetoacetate [extracellular]. (reversible), encoded by SLC16A6 or SLC16A7 or SLC16A3 or SLC16A1 or SLC16A4 or SLC16A5.
- acetate [cytosol] + formate [extracellular] -> acetate [extracellular] + formate [cytosol]. HMR_6031, encoded by SLC16A6 or SLC16A7 or SLC16A3 or SLC16A1 or SLC16A4 or SLC16A5.
- acetate [extracellular] + L-lactate [cytosol] -> acetate [cytosol] + L-lactate [extracellular]. HMR_6033, encoded by SLC16A6 or SLC16A7 or SLC16A3 or SLC16A1 or SLC16A4 or SLC16A5.
- acetate [cytosol] + propanoate [extracellular] -> acetate [extracellular] + propanoate [cytosol]. HMR_6032, encoded by SLC16A6 or SLC16A7 or SLC16A3 or SLC16A1 or SLC16A4 or SLC16A5.
- acetate [extracellular] + pyruvate [cytosol] -> acetate [cytosol] + pyruvate [extracellular]. (reversible), encoded by SLC16A6 or SLC16A7 or SLC16A3 or SLC16A1 or SLC16A4 or SLC16A5.
- acetate [cytosol] + butyrate [extracellular] -> acetate [extracellular] + butyrate [cytosol]. HMR_6034, encoded by SLC16A6 or SLC16A7 or SLC16A3 or SLC16A1 or SLC16A4 or SLC16A5.
- acetate [extracellular] + formate [cytosol] -> acetate [cytosol] + formate [extracellular]. (reversible), encoded by SLC16A6 or SLC16A7 or SLC16A3 or SLC16A1 or SLC16A4 or SLC16A5.
- acetate [cytosol] + retinoate [extracellular] -> acetate [extracellular] + retinoate [cytosol]. HMR_6035, encoded by SLC16A6 or SLC16A7 or SLC16A3 or SLC16A1 or SLC16A4 or SLC16A5.
- acetate [extracellular] + propanoate [cytosol] -> acetate [cytosol] + propanoate [extracellular]. (reversible), encoded by SLC16A6 or SLC16A7 or SLC16A3 or SLC16A1 or SLC16A4 or SLC16A5.
- acetate [cytosol] -> acetate [mitochondria]. HMR_5292, encoded by SLC16A12 or SLC16A9 or SLC16A13.
- acetate [mitochondria] -> acetate [cytosol]. (reversible), encoded by SLC16A12 or SLC16A9 or SLC16A13.
- acetate [cytosol] -> acetate [Golgi apparatus]. HMR_8496, encoded by SLC16A12 or SLC16A9 or SLC16A13.
- acetate [Golgi apparatus] -> acetate [cytosol]. (reversible), encoded by SLC16A12 or SLC16A9 or SLC16A13.
- acetate [cytosol] + AKG [extracellular] -> acetate [extracellular] + AKG [cytosol]. (reversible), encoded by SLC16A6 or SLC16A7 or SLC16A3 or SLC16A1 or SLC16A4 or SLC16A5.
- acetate [extracellular] + butyrate [cytosol] -> acetate [cytosol] + butyrate [extracellular]. (reversible), encoded by SLC16A6 or SLC16A7 or SLC16A3 or SLC16A1 or SLC16A4 or SLC16A5.
- acetate [cytosol] + L-lactate [extracellular] -> acetate [extracellular] + L-lactate [cytosol]. (reversible), encoded by SLC16A6 or SLC16A7 or SLC16A3 or SLC16A1 or SLC16A4 or SLC16A5.
- acetate [extracellular] + retinoate [cytosol] -> acetate [cytosol] + retinoate [extracellular]. (reversible), encoded by SLC16A6 or SLC16A7 or SLC16A3 or SLC16A1 or SLC16A4 or SLC16A5.
- AKG [cytosol] + retinoate [extracellular] -> AKG [extracellular] + retinoate [cytosol]. HMR_6028, encoded by SLC16A6 or SLC16A7 or SLC16A3 or SLC16A1 or SLC16A4 or SLC16A5.
- AKG [extracellular] + pyruvate [cytosol] -> AKG [cytosol] + pyruvate [extracellular]. (reversible), encoded by SLC16A6 or SLC16A7 or SLC16A3 or SLC16A1 or SLC16A4 or SLC16A5.
- AKG [cytosol] + formate [extracellular] -> AKG [extracellular] + formate [cytosol]. HMR_6023, encoded by SLC16A6 or SLC16A7 or SLC16A3 or SLC16A1 or SLC16A4 or SLC16A5.
- AKG [extracellular] + formate [cytosol] -> AKG [cytosol] + formate [extracellular]. (reversible), encoded by SLC16A6 or SLC16A7 or SLC16A3 or SLC16A1 or SLC16A4 or SLC16A5.
- AKG [cytosol] + propanoate [extracellular] -> AKG [extracellular] + propanoate [cytosol]. HMR_6024, encoded by SLC16A6 or SLC16A7 or SLC16A3 or SLC16A1 or SLC16A4 or SLC16A5.
- AKG [extracellular] + propanoate [cytosol] -> AKG [cytosol] + propanoate [extracellular]. (reversible), encoded by SLC16A6 or SLC16A7 or SLC16A3 or SLC16A1 or SLC16A4 or SLC16A5.
- AKG [cytosol] + L-lactate [extracellular] -> AKG [extracellular] + L-lactate [cytosol]. HMR_6026, encoded by SLC16A6 or SLC16A7 or SLC16A3 or SLC16A1 or SLC16A4 or SLC16A5.
- acetoacetate [cytosol] + AKG [extracellular] -> acetoacetate [extracellular] + AKG [cytosol]. (reversible), encoded by SLC16A6 or SLC16A7 or SLC16A3 or SLC16A1 or SLC16A4 or SLC16A5.
- acetoacetate [extracellular] + propanoate [cytosol] -> acetoacetate [cytosol] + propanoate [extracellular]. (reversible), encoded by SLC16A6 or SLC16A7 or SLC16A3 or SLC16A1 or SLC16A4 or SLC16A5.
- acetoacetate [cytosol] + L-lactate [extracellular] -> acetoacetate [extracellular] + L-lactate [cytosol]. (reversible), encoded by SLC16A6 or SLC16A7 or SLC16A3 or SLC16A1 or SLC16A4 or SLC16A5.
- acetoacetate [extracellular] + retinoate [cytosol] -> acetoacetate [cytosol] + retinoate [extracellular]. (reversible), encoded by SLC16A6 or SLC16A7 or SLC16A3 or SLC16A1 or SLC16A4 or SLC16A5.
- formate [cytosol] + retinoate [extracellular] -> formate [extracellular] + retinoate [cytosol]. HMR_6040, encoded by SLC16A6 or SLC16A7 or SLC16A3 or SLC16A1 or SLC16A4 or SLC16A5.
- formate [extracellular] + L-lactate [cytosol] -> formate [cytosol] + L-lactate [extracellular]. HMR_6038, encoded by SLC16A6 or SLC16A7 or SLC16A3 or SLC16A1 or SLC16A4 or SLC16A5.
- formate [cytosol] + pyruvate [extracellular] -> formate [extracellular] + pyruvate [cytosol]. HMR_6016, encoded by SLC16A6 or SLC16A7 or SLC16A3 or SLC16A1 or SLC16A4 or SLC16A5.
- butyrate [cytosol] + formate [extracellular] -> butyrate [extracellular] + formate [cytosol]. HMR_6039, encoded by SLC16A6 or SLC16A7 or SLC16A3 or SLC16A1 or SLC16A4 or SLC16A5.
- AKG [cytosol] + butyrate [extracellular] -> AKG [extracellular] + butyrate [cytosol]. HMR_6027, encoded by SLC16A6 or SLC16A7 or SLC16A3 or SLC16A1 or SLC16A4 or SLC16A5.
- AKG [extracellular] + L-lactate [cytosol] -> AKG [cytosol] + L-lactate [extracellular]. (reversible), encoded by SLC16A6 or SLC16A7 or SLC16A3 or SLC16A1 or SLC16A4 or SLC16A5.
- AKG [cytosol] + succinate [mitochondria] -> AKG [mitochondria] + succinate [cytosol]. HMR_4851, encoded by SLC25A10.
- AKG [mitochondria] + H+ [cytosol] + isocitrate [cytosol] -> AKG [cytosol] + H+ [mitochondria] + isocitrate [mitochondria]. HMR_6289, encoded by SLC25A1.
- AKG [cytosol] + malate [mitochondria] -> AKG [mitochondria] + malate [cytosol]. HMR_4852, encoded by SLC25A11.
- AKG [mitochondria] + cis-aconitate [cytosol] + H+ [cytosol] -> AKG [cytosol] + cis-aconitate [mitochondria] + H+ [mitochondria]. HMR_6293, encoded by SLC25A1.
- AKG [cytosol] + Pi [mitochondria] -> AKG [mitochondria] + Pi [cytosol]. HMR_6330, encoded by SLC25A10.
- AKG [mitochondria] + succinate [cytosol] -> AKG [cytosol] + succinate [mitochondria]. (reversible), encoded by SLC25A10.
- AKG [cytosol] + GSH [mitochondria] -> AKG [mitochondria] + GSH [cytosol]. HMR_6391, encoded by SLC25A11.
- AKG [mitochondria] + malate [cytosol] -> AKG [cytosol] + malate [mitochondria]. (reversible), encoded by SLC25A11.
- AKG [cytosol] + isocitrate [peroxisome] -> AKG [peroxisome] + isocitrate [cytosol]. HMR_0713, encoded by HIF1A.
- H+ [cytosol] + isocitrate [cytosol] + succinate [mitochondria] -> H+ [mitochondria] + isocitrate [mitochondria] + succinate [cytosol]. HMR_6290, encoded by SLC25A1.
- cis-aconitate [cytosol] + isocitrate [mitochondria] -> cis-aconitate [mitochondria] + isocitrate [cytosol]. HMR_6277, encoded by SLC25A1.
- cis-aconitate [mitochondria] + PEP [cytosol] -> cis-aconitate [cytosol] + PEP [mitochondria]. HMR_6298, encoded by SLC25A1.
- cis-aconitate [cytosol] + citrate [mitochondria] -> cis-aconitate [mitochondria] + citrate [cytosol]. HMR_6276, encoded by SLC25A1.
- AKG [cytosol] + cis-aconitate [mitochondria] -> AKG [mitochondria] + cis-aconitate [cytosol]. Mitochondrial Carrier (Mc) Tcdb:2.A.29.7.2, encoded by SLC25A1.
- AKG [mitochondria] + GSH [cytosol] -> AKG [cytosol] + GSH [mitochondria]. (reversible), encoded by SLC25A11.
- AKG [cytosol] + isocitrate [mitochondria] -> AKG [mitochondria] + isocitrate [cytosol]. Mitochondrial Carrier (Mc) Tcdb:2.A.29.7.2, encoded by SLC25A1.
- AKG [mitochondria] + isocitrate [cytosol] -> AKG [cytosol] + isocitrate [mitochondria]. Mitochondrial Carrier (Mc) Tcdb:2.A.29.7.2 (reversible), encoded by SLC25A1.
- AKG [cytosol] + citrate [mitochondria] -> AKG [mitochondria] + citrate [cytosol]. Mitochondrial Carrier (Mc) Tcdb:2.A.29.7.2, encoded by SLC25A1.
- AKG [mitochondria] + citrate [cytosol] -> AKG [cytosol] + citrate [mitochondria]. Mitochondrial Carrier (Mc) Tcdb:2.A.29.7.2 (reversible), encoded by SLC25A1.
- AKG [cytosol] + 5-hydroxytryptophol [extracellular] -> 5-hydroxytryptophol [cytosol] + AKG [extracellular]. Transport by Oat1/Oat3 into Extracellular Space, encoded by SLC22A8.
- 5-hydroxytryptophol [cytosol] + AKG [extracellular] -> AKG [cytosol] + 5-hydroxytryptophol [extracellular]. Transport by Oat1/Oat3 into Extracellular Space (reversible), encoded by SLC22A8.
- 2-hydroxybutyrate [extracellular] + AKG [cytosol] -> 2-hydroxybutyrate [cytosol] + AKG [extracellular]. (reversible), encoded by SLC16A6 or SLC16A7 or SLC16A3 or SLC16A1 or SLC16A4 or SLC16A5.
- AKG [extracellular] + butyrate [cytosol] -> AKG [cytosol] + butyrate [extracellular]. (reversible), encoded by SLC16A6 or SLC16A7 or SLC16A3 or SLC16A1 or SLC16A4 or SLC16A5.